One subsystem of SRR9220104.asm1 (Gibbons-Lab/2021_microbiome_course_data), a genome-scale metabolic model of an organism or community that the file does not name: 65 reactions and 76 genes.
The model file names no subsystems; reactions are grouped by the subsystem or pathway that their identifiers have in BiGG, VMH, KEGG or MetaCyc, so a group may be only a fragment of its pathway.

- 4-Aminobutanoate [extracellular space] + H+ [extracellular space] → 4-Aminobutanoate [cytosol] + H+ [cytosol]. 4 aminobutyrate reversible transport in via proton symport, encoded by k141_656_158.
- Acetaldehyde [extracellular space] ⇌ Acetaldehyde [cytosol]. Acetaldehyde reversible transport, spontaneous (no gene).
- N-Acetyl-D-mannosamine [extracellular space] + Phosphoenolpyruvate [cytosol] → N-Acetyl-D-mannosamine 6-phosphate [cytosol] + Pyruvate [cytosol]. N-acetyl-D-mannosamine transport via PTS, encoded by k141_31_87 or k141_510_168.
- Acetate [extracellular space] → Acetate [cytosol]. Acetate transporter, encoded by k141_251_163.
- 2-Oxoglutarate [extracellular space] + H+ [extracellular space] → 2-Oxoglutarate [cytosol] + H+ [cytosol]. 2 oxoglutarate reversible transport via symport, encoded by k141_442_605 or k141_510_1 or k141_605_175.
- L-Alanine [extracellular space] + H+ [extracellular space] → L-Alanine [cytosol] + H+ [cytosol]. L alanine reversible transport via proton symport, encoded by k141_251_160 or k141_441_321 or k141_751_73.
- L-Alanine [extracellular space] + Sodium [extracellular space] → L-Alanine [cytosol] + Sodium [cytosol]. Alanine-Sodium symporter, encoded by k141_251_160 or k141_335_152 or k141_751_73.
- L-Arginine [extracellular space] + H+ [extracellular space] → L-Arginine [cytosol] + H+ [cytosol]. L arganine reversible transport via proton symport, encoded by k141_107_11 or k141_31_104 or k141_441_321.
- L-Arginine [extracellular space] ⇌ L-Arginine [cytosol]. ARGtiDF, encoded by k141_335_152.
- Benzoate [extracellular space] ⇌ Benzoate [cytosol]. Benzoate transport (diffusion), spontaneous (no gene).
- Choline [extracellular space] + H+ [extracellular space] → Choline [cytosol] + H+ [cytosol]. Choline transport via proton symport, encoded by k141_107_178 or k141_442_371 or k141_442_97.
- CO2 [extracellular space] ⇌ CO2 [cytosol]. CO2 transporter via diffusion, encoded by k141_441_304 (can also be spontaneous).
- L-Cysteine [extracellular space] + H+ [extracellular space] → L-Cysteine [cytosol] + H+ [cytosol]. L cysteine reversible transport via proton symport, encoded by k141_442_24.
- Cytidine [extracellular space] + Sodium [extracellular space] → Cytidine [cytosol] + Sodium [cytosol]. Cytidine transport in via sodium symport, encoded by k141_441_329 or k141_441_535.
- Deoxyadenosine [extracellular space] + H+ [extracellular space] → Deoxyadenosine [cytosol] + H+ [cytosol]. Deoxyadenosine transport in via proton symport, encoded by k141_441_329 or k141_441_535.
- Deoxycytidine [extracellular space] + H+ [extracellular space] → Deoxycytidine [cytosol] + H+ [cytosol]. Deoxycytidine transport in via proton symport, encoded by k141_441_326 or k141_441_329 or k141_441_535.
- Deoxyguanosine [extracellular space] + H+ [extracellular space] → Deoxyguanosine [cytosol] + H+ [cytosol]. Deoxyguanosine transport in via proton symport, encoded by k141_441_535.
- Deoxyinosine [extracellular space] + H+ [extracellular space] → Deoxyinosine [cytosol] + H+ [cytosol]. Deoxyinosine transport in via proton symport, encoded by k141_441_535.
- ATP [cytosol] + Deoxyribose [extracellular space] + H2O [cytosol] → ADP [cytosol] + Deoxyribose [cytosol] + H+ [cytosol] + Phosphate [cytosol]. Deoxyribose transport via ABC system, encoded by k141_374_196 and k141_374_197 and k141_374_198 and k141_374_199.
- Deoxyuridine [extracellular space] + H+ [extracellular space] → Deoxyuridine [cytosol] + H+ [cytosol]. Deoxyuridine transport in via proton symport, encoded by k141_441_329 or k141_441_535.
- H+ [extracellular space] + D-Lactate [extracellular space] → H+ [cytosol] + D-Lactate [cytosol]. D lactate transport via proton symport, encoded by k141_605_88.
- Ethanolamine [extracellular space] ⇌ Ethanolamine [cytosol]. Ethanolamine transport via diffusion  extracellular, encoded by k141_510_142.
- Fe2+ [extracellular space] → Fe2+ [cytosol]. Iron  II  transport, encoded by k141_335_112 or k141_335_12 or k141_464_35 or k141_710_64.
- N-Formimidoyl-L-glutamate [cytosol] ⇌ N-Formimidoyl-L-glutamate [extracellular space]. Transport of N-Formimidoyl-L-Glutamate, no gene assigned.
- Formate [cytosol] → Formate [extracellular space]. Formate transport via diffusion, encoded by k141_441_276.
- D-Fructose [extracellular space] + Phosphoenolpyruvate [cytosol] → D-Fructose 6-phosphate [cytosol] + Pyruvate [cytosol]. Fructose transport via PEP:Pyr PTS (f6p generating), encoded by k141_441_332 or (k141_441_332 and k141_605_245) or (k141_442_116 and k141_605_243) or (k141_757_21 and k141_757_22) or (k141_442_116 and k141_605_242 and k141_751_308) or (k141_442_116 and k141_605_243 and k141_751_309) or (k141_442_114 and k141_442_116 and k141_605_243 and k141_751_309).
- Fumarate [extracellular space] + 2 H+ [extracellular space] → Fumarate [cytosol] + 2 H+ [cytosol]. Fumarate transport via proton symport (2 H), encoded by k141_139_12.
- D-Glucose [extracellular space] + H+ [extracellular space] → D-Glucose [cytosol] + H+ [cytosol]. D-glucose transport in via proton symport, encoded by k141_374_125 or k141_656_21.
- L-Glutamine [extracellular space] + H+ [extracellular space] → L-Glutamine [cytosol] + H+ [cytosol]. L glutamine reversible transport via proton symport, encoded by k141_441_321.
- D-Glyceraldehyde [extracellular space] ⇌ D-Glyceraldehyde [cytosol]. Glyceraldehyde facilitated diffusion, encoded by k141_441_304 or k141_710_77.
- Glycolate [extracellular space] + H+ [extracellular space] → Glycolate [cytosol] + H+ [cytosol]. Glycolate transport via proton symport, reversible, encoded by k141_374_50 or k141_605_88.
- Glycerol [cytosol] ⇌ Glycerol [extracellular space]. Glycerol transport via channel, encoded by k141_441_304 or k141_710_77.
- Glycine [extracellular space] + H+ [extracellular space] → Glycine [cytosol] + H+ [cytosol]. Glycine reversible transport via proton symport, encoded by k141_251_160 or k141_441_321 or k141_464_53 or k141_751_73.
- Glycine [extracellular space] + Sodium [extracellular space] → Glycine [cytosol] + Sodium [cytosol]. Glycine transport via sodium symport, encoded by k141_251_160.
- Guanine [extracellular space] ⇌ Guanine [cytosol]. Guanine transport, encoded by k141_107_25.
- Guanine [extracellular space] + H+ [extracellular space] → Guanine [cytosol] + H+ [cytosol]. Guanine reversible transport via proton symport, encoded by k141_374_110 or k141_374_158.
- H2O [extracellular space] ⇌ H2O [cytosol]. H2O transport via diffusion, encoded by k141_374_125 or k141_441_304 or k141_710_77 (can also be spontaneous).
- H+ [extracellular space] + Hypoxanthine [extracellular space] → H+ [cytosol] + Hypoxanthine [cytosol]. Hypoxanthine reversible transport via proton symport, encoded by k141_374_110 or k141_374_158.
- H+ [extracellular space] + L-Lysine [extracellular space] → H+ [cytosol] + L-Lysine [cytosol]. L lysine reversible transport via proton symport, encoded by k141_441_321.
- L-Lysine [extracellular space] ⇌ L-Lysine [cytosol]. LYStiDF, encoded by k141_335_152 or k141_441_321.
- H+ [extracellular space] + L-Lactate [extracellular space] → H+ [cytosol] + L-Lactate [cytosol]. L lactate reversible transport via proton symport, encoded by k141_31_152 or k141_374_50 or k141_605_88.
- ATP [cytosol] + H2O [cytosol] + Maltotetraose [extracellular space] → ADP [cytosol] + H+ [cytosol] + Maltotetraose [cytosol] + Phosphate [cytosol]. Maltotetraose transport via ABC system (EC 3.6.3), encoded by k141_751_271 and k141_751_272 and k141_751_273.
- H+ [extracellular space] + Maltose [extracellular space] → H+ [cytosol] + Maltose [cytosol]. Maltose transport in via proton symport, encoded by k141_251_197.
- 2 H+ [extracellular space] + L-Malate [extracellular space] → 2 H+ [cytosol] + L-Malate [cytosol]. Malate transport via proton symport (2 H), encoded by k141_139_12.
- H+ [extracellular space] + D-Mannose [extracellular space] → H+ [cytosol] + D-Mannose [cytosol]. D mannose transport in via proton symport, encoded by k141_251_197 or k141_605_47 or k141_751_274.
- Sodium [extracellular space] → Sodium [cytosol]. Sodium transport (uniport), encoded by k141_374_125 or k141_751_235.
- H+ [extracellular space] + Sodium [cytosol] → H+ [cytosol] + Sodium [extracellular space]. Sodium proton antiporter  HNA is 11, encoded by k141_107_20 or k141_251_169 or k141_441_434 or k141_751_235.
- Ammonium [extracellular space] ⇌ Ammonium [cytosol]. Ammonia reversible transport, encoded by k141_107_46 or k141_710_77.
- H+ [extracellular space] + NMN [extracellular space] → H+ [cytosol] + NMN [cytosol]. Nmntp, encoded by k141_442_624.
- Protoheme [extracellular space] ⇌ Protoheme [cytosol]. Heme transport, no gene assigned.
- H+ [extracellular space] + Phosphate [extracellular space] → H+ [cytosol] + Phosphate [cytosol]. Phosphate reversible transport via symport, encoded by k141_605_108 or k141_656_51.
- H+ [extracellular space] + (R)-Pantothenate [extracellular space] → H+ [cytosol] + (R)-Pantothenate [cytosol]. Pantothenate reversible transport via proton symport, encoded by k141_751_233.
- H+ [extracellular space] + L-Proline [extracellular space] → H+ [cytosol] + L-Proline [cytosol]. L proline reversible transport via proton symport, encoded by k141_107_95 or k141_441_167 or k141_510_1 or k141_605_368 or k141_751_194.
- Sodium [extracellular space] + L-Proline [extracellular space] → Sodium [cytosol] + L-Proline [cytosol]. Na+/Proline-L symporter, encoded by k141_441_167.
- H+ [extracellular space] + Pyruvate [extracellular space] → H+ [cytosol] + Pyruvate [cytosol]. Pyruvate transport in via proton symport, encoded by k141_656_51.
- H+ [extracellular space] + Succinate [extracellular space] → H+ [cytosol] + Succinate [cytosol]. Succinate transport via proton symport, encoded by k141_139_12 or k141_442_605 or k141_751_150.
- Sodium [extracellular space] + Thymidine [extracellular space] → Sodium [cytosol] + Thymidine [cytosol]. Thymidine transport in via sodium symport, encoded by k141_441_329 or k141_441_535.
- Thymine [extracellular space] ⇌ Thymine [cytosol]. Thymine reversible transport via facilated diffusion, encoded by k141_107_25.
- Uracil [extracellular space] ⇌ Uracil [cytosol]. Uracil transport via facilated diffusion, encoded by k141_107_25 or k141_510_92.
- Urea [extracellular space] ⇌ Urea [cytosol]. Urea transport via facilitate diffusion, encoded by k141_374_125 or k141_441_304 or k141_710_77.
- H+ [extracellular space] + Uridine [extracellular space] → H+ [cytosol] + Uridine [cytosol]. Uridine transport in via proton symport, encoded by k141_441_326 or k141_441_329 or k141_441_535.
- D-Xylose [extracellular space] ⇌ D-Xylose [cytosol]. D xylose reversible transport, encoded by k141_374_101 or (k141_442_114 and k141_442_116 and k141_605_250).
- Ornithine [extracellular space] ⇌ Ornithine [cytosol]. Ornithine transport via diffusion, encoded by k141_335_152.
- Ornithine [cytosol] + Putrescine [extracellular space] ⇌ Ornithine [extracellular space] + Putrescine [cytosol]. Putrescine/ornithine antiporter, encoded by k141_751_147.
- H+ [extracellular space] + Ornithine [extracellular space] → H+ [cytosol] + Ornithine [cytosol]. Orntithine reversible transport in via proton symport, encoded by k141_441_321.

Subsystem: Transport, extracellular